1921510.0 (lanl/friendlyNets): Arginine and proline metabolism
Organism: Tardibacter chloracetimidivorans
22 reactions and 21 genes.
The model file names no subsystems; reactions are grouped by the subsystem or pathway that their identifiers have in BiGG, VMH, KEGG or MetaCyc, so a group may be only a fragment of its pathway.

1. N2-Acetyl-L-ornithine:2-oxoglutarate aminotransferase, EC 2.6.1.11
   2-Oxoglutarate + N-Acetylornithine ⇌ 2-Acetamido-5-oxopentanoate + L-Glutamate  (cytosol)
   Genes: WP_072598573.1

2. Acetyl-CoA:L-glutamate N-acetyltransferase, EC 2.3.1.1
   Acetyl-CoA + L-Glutamate → N-Acetyl-L-glutamate + CoA + H+  (cytosol)
   Genes: WP_072598402.1 or WP_072596597.1 or WP_056383886.1

3. N2-Acetyl-L-ornithine:L-glutamate N-acetyltransferase, EC 2.3.1.35
   N-Acetylornithine + L-Glutamate ⇌ Ornithine + N-Acetyl-L-glutamate  (cytosol)
   Genes: WP_072598402.1

4. L-ornithine carboxy-lyase (putrescine-forming), EC 4.1.1.17
   Ornithine + H+ → Putrescine + CO2  (cytosol)
   Genes: WP_072596536.1

5. carboxyspermidine:NADP+ oxidoreductase, EC 1.5.1.-, 1.5.1.43
   NADPH + H+ + Putrescine + L-Aspartate4-semialdehyde → H2O + NADP + (2S)-2-amino-5-[(3-aminopropyl)amino]pentanoate  (cytosol)

6. carboxyspermidine carboxy-lyase (spermidine-forming), EC 4.1.1.-, 4.1.1.96
   (2S)-2-amino-5-[(3-aminopropyl)amino]pentanoate + H+ → CO2 + Spermidine  (cytosol)

7. L-ornithine ammonia-lyase (cyclizing; L-proline-forming), EC 4.3.1.12
   Ornithine → NH3 + L-Proline  (cytosol)
   Genes: WP_072597950.1

8. L-Proline:NADP+ 5-oxidoreductase, EC 1.5.1.2
   NADP + L-Proline ⇌ 1-Pyrroline-5-carboxylate + NADPH + 2 H+  (cytosol)
   Genes: WP_072595600.1

9. L-Proline:NAD+ 5-oxidoreductase, EC 1.5.1.2
   NAD + L-Proline ⇌ NADH + 2 H+ + 1-Pyrroline-5-carboxylate  (cytosol)
   Genes: WP_072595600.1

10. N2-Acetyl-L-ornithine amidohydrolase, EC 3.5.1.14, 3.5.1.16
   H2O + N-Acetylornithine ⇌ Acetate + Ornithine  (cytosol)
   Genes: WP_072597015.1

11. N-acetyl-L-citrulline amidohydrolase, EC 3.5.1.16
   N-Acetyl-L-citrulline + H2O ⇌ Acetate + Citrulline  (cytosol)
   Genes: WP_072597015.1

12. Carbamoyl-phosphate:L-ornithine carbamoyltransferase, EC 2.1.3.3
   Ornithine + Carbamoylphosphate → Phosphate + H+ + Citrulline  (cytosol)
   Genes: WP_072596014.1

13. ATP:N-acetyl-L-glutamate 5-phosphotransferase, EC 2.7.2.8
   ATP + N-Acetyl-L-glutamate ⇌ n-acetylglutamyl-phosphate + ADP  (cytosol)
   Genes: WP_072598824.1 or WP_072598048.1

14. N-acetyl-L-glutamate-5-semialdehyde:NADP+ 5-oxidoreductase (phosphrylating), EC 1.2.1.38
   NADPH + H+ + n-acetylglutamyl-phosphate → NADP + Phosphate + 2-Acetamido-5-oxopentanoate  (cytosol)
   Genes: WP_072596596.1

15. succinyl-CoA:L-arginine N2-succinyltransferase, EC 2.3.1.109
   L-Arginine + Succinyl-CoA → N2-Succinyl-L-arginine + CoA + H+  (cytosol)
   Genes: WP_072597014.1

16. N2-succinyl-L-arginine iminohydrolase (decarboxylating), EC 2.6.1.69, 3.5.3.23
   2 H2O + 2 H+ + N2-Succinyl-L-arginine → N2-Succinyl-L-ornithine + CO2 + 2 NH3  (cytosol)
   Genes: WP_072597012.1

17. N-succinyl-L-glutamate 5-semialdehyde:NAD+ oxidoreductase, EC 1.2.1.-, 1.2.1.71
   N-Succinyl-L-glutamate 5-semialdehyde + H2O + NAD → N-Succinyl-L-glutamate + NADH + 2 H+  (cytosol)
   Genes: WP_072597013.1

18. 4-Aminobutyraldehyde:NAD+ oxidoreductase, EC 1.2.1.3
   4-Aminobutanal + H2O + NADP → GABA + NADPH + 2 H+  (cytosol)
   Genes: WP_015449264.1 or WP_072596185.1 or WP_072597576.1 or WP_226998614.1

19. 4-aminobutanal:NAD+ 1-oxidoreductase, EC 1.2.1.-, 1.2.1.19, 1.2.1.3
   H2O + NAD + 4-Aminobutanal → NADH + 2 H+ + GABA  (cytosol)
   Genes: WP_015449264.1 or WP_072596185.1 or WP_072597576.1 or WP_226998614.1

20. Agmatine iminohydrolase, EC 3.5.3.12
   Agmatine + H2O → NH3 + N-Carbamoylputrescine  (cytosol)
   Genes: WP_072598566.1

21. N-Carbamoylputrescine amidohydrolase, EC 3.5.1.53
   N-Carbamoylputrescine + H2O + 2 H+ → CO2 + NH3 + Putrescine  (cytosol)
   Genes: WP_072595954.1

22. L-glutamate 5-semialdehyde dehydratase (spontaneous)
   L-Glutamate5-semialdehyde → H2O + H+ + 1-Pyrroline-5-carboxylate  (cytosol)